AGORA2 Rothia mucilaginosa DY 18: Histidine metabolism
Organism: Rothia mucilaginosa DY 18
4 reactions and 4 genes.

1. formimidoylglutamase, EC 3.5.3.8
   N-Formimidoyl-L-glutamate + H2O + H+ => Formamide + L-glutamate  (cytosol)
   Genes: g.2950.peg.12

2. histidinol-phosphatase, EC 3.1.3.15
   H2O + L-Histidinol phosphate => L-Histidinol + phosphate  (cytosol)
   Genes: 680646.3.609_12.peg

3. 1-(5-phosphoribosyl)-5-[(5-phosphoribosylamino)methylideneamino)imidazole-4-carboxamide isomerase, EC 5.3.1.16
   1-(5-Phosphoribosyl)-5-[(5-phosphoribosylamino)methylideneamino]imidazole-4-carboxamide <=> 5-[(5-phospho-1-deoxyribulos-1-ylamino)methylideneamino]-1-(5-phosphoribosyl)imidazole-4-carboxamide  (cytosol)
   Genes: 680646.3.1245_6.peg

4. Imidazole-glycerol-3-phosphate synthase, EC 2.4.2.-
   L-glutamine + 5-[(5-phospho-1-deoxyribulos-1-ylamino)methylideneamino]-1-(5-phosphoribosyl)imidazole-4-carboxamide => 5-Amino-1-(5-Phospho-D-ribosyl)imidazole-4-carboxamide + D-erythro-1-(Imidazol-4-yl)glycerol 3-phosphate + L-glutamate + H+  (cytosol)
   Genes: 680646.3.1246_7.peg